galaerobicNH4 (SBRG/MetPath): Glycerophospholipid Metabolism (part 1 of 2)
Organism: Escherichia coli str. K-12 substr. MG1655
246 reactions and 24 genes.

1. Acyl-(acyl carrier protein):phosphate acyltransferase (C12:0)
   Dodecanoyl-ACP (n-C12:0ACP) + H+ + Phosphate -> Acyl carrier protein + Dodecanoly-phosphate (n-C12:0)  (cytosol)
   Genes: acpP and plsX

2. Acyl-phosphate:glycerol-3-phosphate acyltransferase (C12:0)
   Dodecanoly-phosphate (n-C12:0) + Glycerol 3-phosphate -> 1-dodecanoyl-sn-glycerol 3-phosphate + H+ + Phosphate  (cytosol)
   Genes: plsY

3. 1-tetradecanoyl-sn-glycerol 3-phosphate O-acyltransferase (n-C12:0), EC 2.3.1.51
   1-dodecanoyl-sn-glycerol 3-phosphate + Dodecanoyl-ACP (n-C12:0ACP) -> Acyl carrier protein + 1,2-didodecanoyl-sn-glycerol 3-phosphate  (cytosol)
   Genes: plsC

4. CDP-diacylglycerol synthetase (n-C12:0), EC 2.7.7.41
   CTP + H+ + 1,2-didodecanoyl-sn-glycerol 3-phosphate -> CDP-1,2-didodecanoylglycerol + Diphosphate  (cytosol)
   Genes: cdsA

5. CDP-Diacylglycerol pyrophostatase (n-C12:0), EC 3.6.1.26
   CDP-1,2-didodecanoylglycerol + H2O -> CMP + 2 H+ + 1,2-didodecanoyl-sn-glycerol 3-phosphate  (cytosol)
   Genes: cdh

6. Phosphatidate phosphatase (n-C12:0)
   H2O + 1,2-didodecanoyl-sn-glycerol 3-phosphate -> 1,2-Diacyl-sn-glycerol (didodecanoyl, n-C12:0) + Phosphate  (cytosol)
   Genes: pgpB

7. Diacylglycerol kinase (n-C12:0)
   1,2-Diacyl-sn-glycerol (didodecanoyl, n-C12:0) + ATP -> ADP + H+ + 1,2-didodecanoyl-sn-glycerol 3-phosphate  (cytosol)
   Genes: dgkA

8. Phosphatidylglycerol synthase (n-C12:0), EC 2.7.8.5
   CDP-1,2-didodecanoylglycerol + Glycerol 3-phosphate -> CMP + H+ + Phosphatidylglycerophosphate (didodecanoyl, n-C12:0)  (cytosol)
   Genes: pgsA

9. Phosphatidylglycerol phosphate phosphatase (n-C14:0), EC 3.1.3.27
   H2O + Phosphatidylglycerophosphate (didodecanoyl, n-C12:0) -> Phosphatidylglycerol (didodecanoyl, n-C12:0) + Phosphate  (cytosol)
   Genes: pgpB or pgpA

10. Lysophospholipase L2 (acyltransferase, 2-acyl-glycerophosphoethanolamine, n-C12:0)
   2-Acyl-sn-glycero-3-phosphoethanolamine (n-C12:0) + Phosphatidylglycerol (didodecanoyl, n-C12:0) -> Acyl phosphatidylglycerol (n-C12:0) + Sn-Glycero-3-phosphoethanolamine  (cytosol)
   Genes: pldB

11. Glycerophosphodiester phosphodiesterase (Glycerophosphoethanolamine), EC 3.1.4.2, 3.1.4.46
   Sn-Glycero-3-phosphoethanolamine + H2O -> Ethanolamine + Glycerol 3-phosphate + H+  (cytosol)
   Genes: ugpQ

12. Acyl-phosphate:glycerol-3-phosphate acyltransferase (C14:0)
   Glycerol 3-phosphate + Tetradecanoyl-phosphate (n-C14:0) -> 1-tetradecanoyl-sn-glycerol 3-phosphate + H+ + Phosphate  (cytosol)
   Genes: plsY

13. 1-tetradecanoyl-sn-glycerol 3-phosphate O-acyltransferase (n-C14:0), EC 2.3.1.51
   1-tetradecanoyl-sn-glycerol 3-phosphate + Myristoyl-ACP (n-C14:0ACP) -> Acyl carrier protein + 1,2-ditetradecanoyl-sn-glycerol 3-phosphate  (cytosol)
   Genes: plsC

14. CDP-diacylglycerol synthetase (n-C14:0), EC 2.7.7.41
   CTP + H+ + 1,2-ditetradecanoyl-sn-glycerol 3-phosphate -> CDP-1,2-ditetradecanoylglycerol + Diphosphate  (cytosol)
   Genes: cdsA

15. CDP-Diacylglycerol pyrophostatase (n-C14:0), EC 3.6.1.26
   CDP-1,2-ditetradecanoylglycerol + H2O -> CMP + 2 H+ + 1,2-ditetradecanoyl-sn-glycerol 3-phosphate  (cytosol)
   Genes: cdh

16. Phosphatidate phosphatase (n-C14:0)
   H2O + 1,2-ditetradecanoyl-sn-glycerol 3-phosphate -> 1,2-Diacyl-sn-glycerol (ditetradecanoyl, n-C14:0) + Phosphate  (cytosol)
   Genes: pgpB

17. Diacylglycerol kinase (n-C14:0)
   1,2-Diacyl-sn-glycerol (ditetradecanoyl, n-C14:0) + ATP -> ADP + H+ + 1,2-ditetradecanoyl-sn-glycerol 3-phosphate  (cytosol)
   Genes: dgkA

18. Phosphatidylglycerol synthase (n-C14:0)
   CDP-1,2-ditetradecanoylglycerol + Glycerol 3-phosphate -> CMP + H+ + Phosphatidylglycerophosphate (ditetradecanoyl, n-C14:0)  (cytosol)
   Genes: pgsA

19. Phosphatidylglycerol phosphate phosphatase (n-C14:0)
   H2O + Phosphatidylglycerophosphate (ditetradecanoyl, n-C14:0) -> Phosphatidylglycerol (ditetradecanoyl, n-C14:0) + Phosphate  (cytosol)
   Genes: pgpB or pgpA

20. Lysophospholipase L2 (acyltransferase, 2-acyl-glycerophosphoethanolamine, n-C14:0)
   2-Acyl-sn-glycero-3-phosphoethanolamine (n-C14:0) + Phosphatidylglycerol (ditetradecanoyl, n-C14:0) -> Acyl phosphatidylglycerol (n-C14:0) + Sn-Glycero-3-phosphoethanolamine  (cytosol)
   Genes: pldB

21. Lysophospholipase L2 (acyltransferase, 2-acyl-glycerophosphoglycerol, n-C14:0)
   2-Acyl-sn-glycero-3-phosphoglycerol (n-C14:0) + Phosphatidylglycerol (ditetradecanoyl, n-C14:0) -> Acyl phosphatidylglycerol (n-C14:0) + Glycerophosphoglycerol  (cytosol)
   Genes: pldB

22. Glycerophosphodiester phosphodiesterase (Glycerophosphoglycerol), EC 3.1.4.46
   Glycerophosphoglycerol + H2O -> Glycerol + Glycerol 3-phosphate + H+  (cytosol)
   Genes: ugpQ

23. Acyl-phosphate:glycerol-3-phosphate acyltransferase (C14:1)
   Glycerol 3-phosphate + Tetradecanoyl-phosphate (n-C14:1) -> 1-tetradec-7-enoyl-sn-glycerol 3-phosphate + H+ + Phosphate  (cytosol)
   Genes: plsY

24. 1-tetradec-7-enoyl-sn-glycerol 3-phosphate O-acyltransferase (n-C14:1), EC 2.3.1.51
   1-tetradec-7-enoyl-sn-glycerol 3-phosphate + Cis-tetradec-7-enoyl-[acyl-carrier protein] (n-C14:1) -> Acyl carrier protein + 1,2-ditetradec-7-enoyl-sn-glycerol 3-phosphate  (cytosol)
   Genes: plsC

25. CDP-diacylglycerol synthetase (n-C14:1), EC 2.7.7.41
   CTP + H+ + 1,2-ditetradec-7-enoyl-sn-glycerol 3-phosphate -> CDP-1,2-ditetradec-7-enoylglycerol + Diphosphate  (cytosol)
   Genes: cdsA

26. CDP-Diacylglycerol pyrophostatase (n-C14:1), EC 3.6.1.26
   CDP-1,2-ditetradec-7-enoylglycerol + H2O -> CMP + 2 H+ + 1,2-ditetradec-7-enoyl-sn-glycerol 3-phosphate  (cytosol)
   Genes: cdh

27. Phosphatidate phosphatase (n-C14:1)
   H2O + 1,2-ditetradec-7-enoyl-sn-glycerol 3-phosphate -> 1,2-Diacyl-sn-glycerol (ditetradec-7-enoyl, n-C14:1) + Phosphate  (cytosol)
   Genes: pgpB

28. Diacylglycerol kinase (n-C14:1)
   1,2-Diacyl-sn-glycerol (ditetradec-7-enoyl, n-C14:1) + ATP -> ADP + H+ + 1,2-ditetradec-7-enoyl-sn-glycerol 3-phosphate  (cytosol)
   Genes: dgkA

29. Phosphatidylglycerol synthase (n-C14:1)
   CDP-1,2-ditetradec-7-enoylglycerol + Glycerol 3-phosphate -> CMP + H+ + Phosphatidylglycerophosphate (ditetradec-7-enoyl, n-C14:1)  (cytosol)
   Genes: pgsA

30. Phosphatidylglycerol phosphate phosphatase (n-C14:1)
   H2O + Phosphatidylglycerophosphate (ditetradec-7-enoyl, n-C14:1) -> Phosphatidylglycerol (ditetradec-7-enoyl, n-C14:1) + Phosphate  (cytosol)
   Genes: pgpB or pgpA

31. Lysophospholipase L2 (acyltransferase, 2-acyl-glycerophosphoethanolamine, n-C14:1)
   2-Acyl-sn-glycero-3-phosphoethanolamine (n-C14:1) + Phosphatidylglycerol (ditetradec-7-enoyl, n-C14:1) -> Acyl phosphatidylglycerol (n-C14:1) + Sn-Glycero-3-phosphoethanolamine  (cytosol)
   Genes: pldB

32. Lysophospholipase L2 (acyltransferase, 2-acyl-glycerophosphoglycerol, n-C14:1)
   2-Acyl-sn-glycero-3-phosphoglycerol (n-C14:1) + Phosphatidylglycerol (ditetradec-7-enoyl, n-C14:1) -> Acyl phosphatidylglycerol (n-C14:1) + Glycerophosphoglycerol  (cytosol)
   Genes: pldB

33. Phosphatidylserine syntase (n-C14:1)
   CDP-1,2-ditetradec-7-enoylglycerol + L-Serine -> CMP + H+ + Phosphatidylserine (ditetradec-7-enoyl, n-C14:1)  (cytosol)
   Genes: pssA

34. Phosphatidylserine decarboxylase (n-C14:1)
   H+ + Phosphatidylserine (ditetradec-7-enoyl, n-C14:1) -> CO2 + Phosphatidylethanolamine (ditetradec-7-enoyl, n-C14:1)  (cytosol)
   Genes: psd

35. Acyl-phosphate:glycerol-3-phosphate acyltransferase (C16:0)
   Glycerol 3-phosphate + Hexadecanoyl-phosphate (n-C16:0) -> 1-hexadecanoyl-sn-glycerol 3-phosphate + H+ + Phosphate  (cytosol)
   Genes: plsY

36. 1-hexadecanoyl-sn-glycerol 3-phosphate O-acyltransferase (n-C16:0), EC 2.3.1.51
   1-hexadecanoyl-sn-glycerol 3-phosphate + Palmitoyl-ACP (n-C16:0ACP) -> Acyl carrier protein + 1,2-dihexadecanoyl-sn-glycerol 3-phosphate  (cytosol)
   Genes: plsC

37. CDP-diacylglycerol synthetase (n-C16:0), EC 2.7.7.41
   CTP + H+ + 1,2-dihexadecanoyl-sn-glycerol 3-phosphate -> CDP-1,2-dihexadecanoylglycerol + Diphosphate  (cytosol)
   Genes: cdsA

38. CDP-Diacylglycerol pyrophostatase (n-C16:0), EC 3.6.1.26
   CDP-1,2-dihexadecanoylglycerol + H2O -> CMP + 2 H+ + 1,2-dihexadecanoyl-sn-glycerol 3-phosphate  (cytosol)
   Genes: cdh

39. Phosphatidate phosphatase (n-C16:0), EC 3.1.3.4
   H2O + 1,2-dihexadecanoyl-sn-glycerol 3-phosphate -> 1,2-Diacyl-sn-glycerol (dihexadecanoyl, n-C16:0) + Phosphate  (cytosol)
   Genes: pgpB

40. Diacylglycerol kinase (n-C16:0), EC 2.7.1.107
   1,2-Diacyl-sn-glycerol (dihexadecanoyl, n-C16:0) + ATP -> ADP + H+ + 1,2-dihexadecanoyl-sn-glycerol 3-phosphate  (cytosol)
   Genes: dgkA

41. Phosphatidylglycerol synthase (n-C16:0), EC 2.7.8.5
   CDP-1,2-dihexadecanoylglycerol + Glycerol 3-phosphate -> CMP + H+ + Phosphatidylglycerophosphate (dihexadecanoyl, n-C16:0)  (cytosol)
   Genes: pgsA

42. Phosphatidylglycerol phosphate phosphatase (n-C16:0), EC 3.1.3.27
   H2O + Phosphatidylglycerophosphate (dihexadecanoyl, n-C16:0) -> Phosphatidylglycerol (dihexadecanoyl, n-C16:0) + Phosphate  (cytosol)
   Genes: pgpA or pgpB

43. Lysophospholipase L2 (acyltransferase, 2-acyl-glycerophosphoethanolamine, n-C16:0)
   2-Acyl-sn-glycero-3-phosphoethanolamine (n-C16:0) + Phosphatidylglycerol (dihexadecanoyl, n-C16:0) -> Acyl phosphatidylglycerol (n-C16:0) + Sn-Glycero-3-phosphoethanolamine  (cytosol)
   Genes: pldB

44. Lysophospholipase L2 (acyltransferase, 2-acyl-glycerophosphoglycerol, n-C16:0)
   2-Acyl-sn-glycero-3-phosphoglycerol (n-C16:0) + Phosphatidylglycerol (dihexadecanoyl, n-C16:0) -> Acyl phosphatidylglycerol (n-C16:0) + Glycerophosphoglycerol  (cytosol)
   Genes: pldB

45. Phosphatidylserine syntase (n-C16:0), EC 2.7.8.8
   CDP-1,2-dihexadecanoylglycerol + L-Serine -> CMP + H+ + Phosphatidylserine (dihexadecanoyl, n-C16:0)  (cytosol)
   Genes: pssA

46. Phosphatidylserine decarboxylase (n-C16:0), EC 4.1.1.65
   H+ + Phosphatidylserine (dihexadecanoyl, n-C16:0) -> CO2 + Phosphatidylethanolamine (dihexadecanoyl, n-C16:0)  (cytosol)
   Genes: psd

47. Acyl-phosphate:glycerol-3-phosphate acyltransferase (C16:1)
   Glycerol 3-phosphate + Hexadecanoyl-phosphate (n-C16:1) -> 1-hexadec-9-enoyl-sn-glycerol 3-phosphate + H+ + Phosphate  (cytosol)
   Genes: plsY

48. 1-hexadec-7-enoyl-sn-glycerol 3-phosphate O-acyltransferase (n-C16:1), EC 2.3.1.51
   1-hexadec-9-enoyl-sn-glycerol 3-phosphate + Cis-hexadec-9-enoyl-[acyl-carrier protein] (n-C16:1) -> Acyl carrier protein + 1,2-dihexadec-9-enoyl-sn-glycerol 3-phosphate  (cytosol)
   Genes: plsC

49. CDP-diacylglycerol synthetase (n-C16:1), EC 2.7.7.41
   CTP + H+ + 1,2-dihexadec-9-enoyl-sn-glycerol 3-phosphate -> CDP-1,2-dihexadec-9-enoylglycerol + Diphosphate  (cytosol)
   Genes: cdsA

50. CDP-Diacylglycerol pyrophostatase (n-C16:1), EC 3.6.1.26
   CDP-1,2-dihexadec-9-enoylglycerol + H2O -> CMP + 2 H+ + 1,2-dihexadec-9-enoyl-sn-glycerol 3-phosphate  (cytosol)
   Genes: cdh

51. Phosphatidate phosphatase (n-C16:1)
   H2O + 1,2-dihexadec-9-enoyl-sn-glycerol 3-phosphate -> 1,2-Diacyl-sn-glycerol (dihexadec-9-enoyl, n-C16:1) + Phosphate  (cytosol)
   Genes: pgpB

52. Diacylglycerol kinase (n-C16:1)
   1,2-Diacyl-sn-glycerol (dihexadec-9-enoyl, n-C16:1) + ATP -> ADP + H+ + 1,2-dihexadec-9-enoyl-sn-glycerol 3-phosphate  (cytosol)
   Genes: dgkA

53. Phosphatidylglycerol synthase (n-C16:1), EC 2.7.8.5
   CDP-1,2-dihexadec-9-enoylglycerol + Glycerol 3-phosphate -> CMP + H+ + Phosphatidylglycerophosphate (dihexadec-9-enoyl, n-C16:1)  (cytosol)
   Genes: pgsA

54. Phosphatidylglycerol phosphate phosphatase (n-C16:1), EC 3.1.3.27
   H2O + Phosphatidylglycerophosphate (dihexadec-9-enoyl, n-C16:1) -> Phosphatidylglycerol (dihexadec-9-enoyl, n-C16:1) + Phosphate  (cytosol)
   Genes: pgpB or pgpA

55. Cyclopropane fatty acid synthase (Phosphatidylglycerol, n-C16:0), EC 2.1.1.79
   2 S-Adenosyl-L-methionine + Phosphatidylglycerol (dihexadec-9-enoyl, n-C16:1) -> 2 S-Adenosyl-L-homocysteine + Cyclopropane phosphatidylglycerol (dihexadec-9,10-cyclo-anoyl, n-C16:0 cyclo) + 2 H+  (cytosol)
   Genes: cfa

56. Lysophospholipase L2 (acyltransferase, 2-acyl-glycerophosphoethanolamine, n-C16:1)
   2-Acyl-sn-glycero-3-phosphoethanolamine (n-C16:1) + Phosphatidylglycerol (dihexadec-9-enoyl, n-C16:1) -> Acyl phosphatidylglycerol (n-C16:1) + Sn-Glycero-3-phosphoethanolamine  (cytosol)
   Genes: pldB

57. Lysophospholipase L2 (acyltransferase, 2-acyl-glycerophosphoglycerol, n-C16:1)
   2-Acyl-sn-glycero-3-phosphoglycerol (n-C16:1) + Phosphatidylglycerol (dihexadec-9-enoyl, n-C16:1) -> Acyl phosphatidylglycerol (n-C16:1) + Glycerophosphoglycerol  (cytosol)
   Genes: pldB

58. Phosphatidylserine syntase (n-C16:1), EC 2.7.8.8
   CDP-1,2-dihexadec-9-enoylglycerol + L-Serine -> CMP + H+ + Phosphatidylserine (dihexadec-9-enoyl, n-C16:1)  (cytosol)
   Genes: pssA

59. Phosphatidylserine decarboxylase (n-C16:1), EC 4.1.1.65
   H+ + Phosphatidylserine (dihexadec-9-enoyl, n-C16:1) -> CO2 + Phosphatidylethanolamine (dihexadec-9enoyl, n-C16:1)  (cytosol)
   Genes: psd

60. Cyclopropane fatty acid synthase (Phosphatidylethanolamine, n-C16:0), EC 2.1.1.79
   2 S-Adenosyl-L-methionine + Phosphatidylethanolamine (dihexadec-9enoyl, n-C16:1) -> 2 S-Adenosyl-L-homocysteine + Cyclopropane phosphatidylethanolamine (dihexadec-9,10-cyclo-anoyl, n-C16:0 cyclo) + 2 H+  (cytosol)
   Genes: cfa

61. Acyl-phosphate:glycerol-3-phosphate acyltransferase (C18:0)
   Glycerol 3-phosphate + Octadecanoyl-phosphate (n-C18:0) -> 1-octadecanoyl-sn-glycerol 3-phosphate + H+ + Phosphate  (cytosol)
   Genes: plsY

62. 1-octadecanoyl-sn-glycerol 3-phosphate O-acyltransferase (n-C18:0), EC 2.3.1.51
   1-octadecanoyl-sn-glycerol 3-phosphate + Octadecanoyl-ACP (n-C18:0ACP) -> Acyl carrier protein + 1,2-dioctadecanoyl-sn-glycerol 3-phosphate  (cytosol)
   Genes: plsC

63. CDP-diacylglycerol synthetase (n-C18:0), EC 2.7.7.41
   CTP + H+ + 1,2-dioctadecanoyl-sn-glycerol 3-phosphate -> CDP-1,2-dioctadecanoylglycerol + Diphosphate  (cytosol)
   Genes: cdsA

64. CDP-Diacylglycerol pyrophostatase (n-C18:0), EC 3.6.1.26
   CDP-1,2-dioctadecanoylglycerol + H2O -> CMP + 2 H+ + 1,2-dioctadecanoyl-sn-glycerol 3-phosphate  (cytosol)
   Genes: cdh

65. Phosphatidate phosphatase (n-C18:0)
   H2O + 1,2-dioctadecanoyl-sn-glycerol 3-phosphate -> 1,2-Diacyl-sn-glycerol (dioctadecanoyl, n-C18:0) + Phosphate  (cytosol)
   Genes: pgpB

66. Diacylglycerol kinase (n-C18:0)
   1,2-Diacyl-sn-glycerol (dioctadecanoyl, n-C18:0) + ATP -> ADP + H+ + 1,2-dioctadecanoyl-sn-glycerol 3-phosphate  (cytosol)
   Genes: dgkA

67. Phosphatidylglycerol synthase (n-C18:0), EC 2.7.8.5
   CDP-1,2-dioctadecanoylglycerol + Glycerol 3-phosphate -> CMP + H+ + Phosphatidylglycerophosphate (dioctadecanoyl, n-C18:0)  (cytosol)
   Genes: pgsA

68. Phosphatidylglycerol phosphate phosphatase (n-C18:0), EC 3.1.3.27
   H2O + Phosphatidylglycerophosphate (dioctadecanoyl, n-C18:0) -> Phosphatidylglycerol (dioctadecanoyl, n-C18:0) + Phosphate  (cytosol)
   Genes: pgpA or pgpB

69. Lysophospholipase L2 (acyltransferase, 2-acyl-glycerophosphoethanolamine, n-C18:0)
   2-Acyl-sn-glycero-3-phosphoethanolamine (n-C18:0) + Phosphatidylglycerol (dioctadecanoyl, n-C18:0) -> Acyl phosphatidylglycerol (n-C18:0) + Sn-Glycero-3-phosphoethanolamine  (cytosol)
   Genes: pldB

70. Lysophospholipase L2 (acyltransferase, 2-acyl-glycerophosphoglycerol, n-C18:0)
   2-Acyl-sn-glycero-3-phosphoglycerol (n-C18:0) + Phosphatidylglycerol (dioctadecanoyl, n-C18:0) -> Acyl phosphatidylglycerol (n-C18:0) + Glycerophosphoglycerol  (cytosol)
   Genes: pldB

71. Phosphatidylserine syntase (n-C18:0), EC 2.7.8.8
   CDP-1,2-dioctadecanoylglycerol + L-Serine -> CMP + H+ + Phosphatidylserine (dioctadecanoyl, n-C18:0)  (cytosol)
   Genes: pssA

72. Phosphatidylserine decarboxylase (n-C18:0), EC 4.1.1.65
   H+ + Phosphatidylserine (dioctadecanoyl, n-C18:0) -> CO2 + Phosphatidylethanolamine (dioctadecanoyl, n-C18:0)  (cytosol)
   Genes: psd

73. Acyl-phosphate:glycerol-3-phosphate acyltransferase (C18:1)
   Glycerol 3-phosphate + Octadecanoyl-phosphate (n-C18:1) -> 1-octadec-11-enoyl-sn-glycerol 3-phosphate + H+ + Phosphate  (cytosol)
   Genes: plsY

74. 1-octadec-7-enoyl-sn-glycerol 3-phosphate O-acyltransferase (n-C18:1), EC 2.3.1.51
   1-octadec-11-enoyl-sn-glycerol 3-phosphate + Cis-octadec-11-enoyl-[acyl-carrier protein] (n-C18:1) -> Acyl carrier protein + 1,2-dioctadec-11-enoyl-sn-glycerol 3-phosphate  (cytosol)
   Genes: plsC

75. CDP-diacylglycerol synthetase (n-C18:1), EC 2.7.7.41
   CTP + H+ + 1,2-dioctadec-11-enoyl-sn-glycerol 3-phosphate -> CDP-1,2-dioctadec-11-enoylglycerol + Diphosphate  (cytosol)
   Genes: cdsA

76. CDP-Diacylglycerol pyrophostatase (n-C18:1), EC 3.6.1.26
   CDP-1,2-dioctadec-11-enoylglycerol + H2O -> CMP + 2 H+ + 1,2-dioctadec-11-enoyl-sn-glycerol 3-phosphate  (cytosol)
   Genes: cdh

77. Phosphatidate phosphatase (n-C18:1)
   H2O + 1,2-dioctadec-11-enoyl-sn-glycerol 3-phosphate -> 1,2-Diacyl-sn-glycerol (dioctadec-11-enoyl, n-C18:1) + Phosphate  (cytosol)
   Genes: pgpB

78. Diacylglycerol kinase (n-C18:1)
   1,2-Diacyl-sn-glycerol (dioctadec-11-enoyl, n-C18:1) + ATP -> ADP + H+ + 1,2-dioctadec-11-enoyl-sn-glycerol 3-phosphate  (cytosol)
   Genes: dgkA

79. Phosphatidylglycerol synthase (n-C18:1), EC 2.7.8.5
   CDP-1,2-dioctadec-11-enoylglycerol + Glycerol 3-phosphate -> CMP + H+ + Phosphatidylglycerophosphate (dioctadec-11-enoyl, n-C18:1)  (cytosol)
   Genes: pgsA

80. Phosphatidylglycerol phosphate phosphatase (n-C18:1), EC 3.1.3.27
   H2O + Phosphatidylglycerophosphate (dioctadec-11-enoyl, n-C18:1) -> Phosphatidylglycerol (dioctadec-11-enoyl, n-C18:1) + Phosphate  (cytosol)
   Genes: pgpB or pgpA

81. Cyclopropane fatty acid synthase (Phosphatidylglycerol, n-C18:0), EC 2.1.1.79
   2 S-Adenosyl-L-methionine + Phosphatidylglycerol (dioctadec-11-enoyl, n-C18:1) -> 2 S-Adenosyl-L-homocysteine + Cyclopropane phosphatidylglycerol (dioctadec-11,12-cyclo-anoyl, n-C18:0 cyclo) + 2 H+  (cytosol)
   Genes: cfa

82. Lysophospholipase L2 (acyltransferase, 2-acyl-glycerophosphoethanolamine, n-C18:1)
   2-Acyl-sn-glycero-3-phosphoethanolamine (n-C18:1) + Phosphatidylglycerol (dioctadec-11-enoyl, n-C18:1) -> Acyl phosphatidylglycerol (n-C18:1) + Sn-Glycero-3-phosphoethanolamine  (cytosol)
   Genes: pldB

83. Lysophospholipase L2 (acyltransferase, 2-acyl-glycerophosphoglycerol, n-C18:1)
   2-Acyl-sn-glycero-3-phosphoglycerol (n-C18:1) + Phosphatidylglycerol (dioctadec-11-enoyl, n-C18:1) -> Acyl phosphatidylglycerol (n-C18:1) + Glycerophosphoglycerol  (cytosol)
   Genes: pldB

84. Phosphatidylserine syntase (n-C18:1), EC 2.7.8.8
   CDP-1,2-dioctadec-11-enoylglycerol + L-Serine -> CMP + H+ + Phosphatidylserine (dioctadec-11-enoyl, n-C18:1)  (cytosol)
   Genes: pssA

85. Phosphatidylserine decarboxylase (n-C18:1), EC 4.1.1.65
   H+ + Phosphatidylserine (dioctadec-11-enoyl, n-C18:1) -> CO2 + Phosphatidylethanolamine (dioctadec-11-enoyl, n-C18:1)  (cytosol)
   Genes: psd

86. Cyclopropane fatty acid synthase (Phosphatidylethanolamine, n-C18:0), EC 2.1.1.79
   2 S-Adenosyl-L-methionine + Phosphatidylethanolamine (dioctadec-11-enoyl, n-C18:1) -> 2 S-Adenosyl-L-homocysteine + Cyclopropane phosphatidylethanolamine (dioctadec-11,12-cyclo-anoyl, n-C18:0 cyclo) + 2 H+  (cytosol)
   Genes: cfa

87. Glycerol-3-phosphate acyltransferase (C12:0), EC 2.3.1.15
   Dodecanoyl-ACP (n-C12:0ACP) + Glycerol 3-phosphate -> 1-dodecanoyl-sn-glycerol 3-phosphate + Acyl carrier protein  (cytosol)
   Genes: acpP and plsB

88. Glycerol-3-phosphate acyltransferase (C14:0), EC 2.3.1.15
   Glycerol 3-phosphate + Myristoyl-ACP (n-C14:0ACP) -> 1-tetradecanoyl-sn-glycerol 3-phosphate + Acyl carrier protein  (cytosol)
   Genes: acpP and plsB

89. Glycerol-3-phosphate acyltransferase (C14:1), EC 2.3.1.15
   Glycerol 3-phosphate + Cis-tetradec-7-enoyl-[acyl-carrier protein] (n-C14:1) -> 1-tetradec-7-enoyl-sn-glycerol 3-phosphate + Acyl carrier protein  (cytosol)
   Genes: acpP and plsB

90. Glycerol-3-phosphate acyltransferase (C16:0), EC 2.3.1.15
   Glycerol 3-phosphate + Palmitoyl-ACP (n-C16:0ACP) -> 1-hexadecanoyl-sn-glycerol 3-phosphate + Acyl carrier protein  (cytosol)
   Genes: acpP and plsB

91. Glycerol-3-phosphate acyltransferase (C16:1), EC 2.3.1.15
   Glycerol 3-phosphate + Cis-hexadec-9-enoyl-[acyl-carrier protein] (n-C16:1) -> 1-hexadec-9-enoyl-sn-glycerol 3-phosphate + Acyl carrier protein  (cytosol)
   Genes: acpP and plsB

92. Glycerol-3-phosphate acyltransferase (C18:0), EC 2.3.1.15
   Glycerol 3-phosphate + Octadecanoyl-ACP (n-C18:0ACP) -> 1-octadecanoyl-sn-glycerol 3-phosphate + Acyl carrier protein  (cytosol)
   Genes: acpP and plsB

93. Glycerol-3-phosphate acyltransferase (C18:1), EC 2.3.1.15
   Glycerol 3-phosphate + Cis-octadec-11-enoyl-[acyl-carrier protein] (n-C18:1) -> 1-octadec-11-enoyl-sn-glycerol 3-phosphate + Acyl carrier protein  (cytosol)
   Genes: acpP and plsB

94. Phosphatidylserine syntase (n-C14:0)
   CDP-1,2-ditetradecanoylglycerol + L-Serine -> CMP + H+ + Phosphatidylserine (ditetradecanoyl, n-C14:0)  (cytosol)
   Genes: pssA

95. Phosphatidylserine decarboxylase (n-C14:0)
   H+ + Phosphatidylserine (ditetradecanoyl, n-C14:0) -> CO2 + Phosphatidylethanolamine (ditetradecanoyl, n-C14:0)  (cytosol)
   Genes: psd

96. Lysophospholipase L2 (acyltransferase, 2-acyl-glycerophosphoglycerol, n-C12:0)
   2-Acyl-sn-glycero-3-phosphoglycerol (n-C12:0) + Phosphatidylglycerol (didodecanoyl, n-C12:0) -> Acyl phosphatidylglycerol (n-C12:0) + Glycerophosphoglycerol  (cytosol)
   Genes: pldB

97. Phosphatidylserine syntase (n-C12:0), EC 2.7.8.8
   CDP-1,2-didodecanoylglycerol + L-Serine -> CMP + H+ + Phosphatidylserine (didodecanoyl, n-C12:0)  (cytosol)
   Genes: pssA

98. Phosphatidylserine decarboxylase (n-C12:0), EC 4.1.1.65
   H+ + Phosphatidylserine (didodecanoyl, n-C12:0) -> CO2 + Phosphatidylethanolamine (didodecanoyl, n-C12:0)  (cytosol)
   Genes: psd

99. Acylphosphatase (C12:0)
   Dodecanoly-phosphate (n-C12:0) + H2O -> Dodecanoate (n-C12:0) + 2 H+ + Phosphate  (cytosol)
   Genes: yccX

100. 2-acyl-glycerophospho-ethanolamine acyltransferase (n-C12:0)
   2-Acyl-sn-glycero-3-phosphoethanolamine (n-C12:0) + ATP + Dodecanoate (n-C12:0) -> AMP + Phosphatidylethanolamine (didodecanoyl, n-C12:0) + Diphosphate  (cytosol)
   Genes: aas

101. 2-acyl-glycerophospho-glycerol acyltransferase (n-C12:0)
   2-Acyl-sn-glycero-3-phosphoglycerol (n-C12:0) + ATP + Dodecanoate (n-C12:0) -> AMP + Phosphatidylglycerol (didodecanoyl, n-C12:0) + Diphosphate  (cytosol)
   Genes: aas

102. Acyl-(acyl carrier protein):phosphate acyltransferase (C14:0)
   H+ + Myristoyl-ACP (n-C14:0ACP) + Phosphate -> Acyl carrier protein + Tetradecanoyl-phosphate (n-C14:0)  (cytosol)
   Genes: acpP and plsX

103. Acylphosphatase (C14:0)
   H2O + Tetradecanoyl-phosphate (n-C14:0) -> 2 H+ + Phosphate + Tetradecanoate (n-C14:0)  (cytosol)
   Genes: yccX

104. 2-acyl-glycerophospho-ethanolamine acyltransferase (n-C14:0)
   2-Acyl-sn-glycero-3-phosphoethanolamine (n-C14:0) + ATP + Tetradecanoate (n-C14:0) -> AMP + Phosphatidylethanolamine (ditetradecanoyl, n-C14:0) + Diphosphate  (cytosol)
   Genes: aas

105. 2-acyl-glycerophospho-glycerol acyltransferase (n-C14:0)
   2-Acyl-sn-glycero-3-phosphoglycerol (n-C14:0) + ATP + Tetradecanoate (n-C14:0) -> AMP + Phosphatidylglycerol (ditetradecanoyl, n-C14:0) + Diphosphate  (cytosol)
   Genes: aas

106. Acyl-(acyl carrier protein):phosphate acyltransferase (C14:1)
   H+ + Phosphate + Cis-tetradec-7-enoyl-[acyl-carrier protein] (n-C14:1) -> Acyl carrier protein + Tetradecanoyl-phosphate (n-C14:1)  (cytosol)
   Genes: acpP and plsX

107. Acylphosphatase (C14:1)
   H2O + Tetradecanoyl-phosphate (n-C14:1) -> 2 H+ + Phosphate + Tetradecenoate (n-C14:1)  (cytosol)
   Genes: yccX

108. 2-acyl-glycerophospho-ethanolamine acyltransferase (n-C14:1)
   2-Acyl-sn-glycero-3-phosphoethanolamine (n-C14:1) + ATP + Tetradecenoate (n-C14:1) -> AMP + Phosphatidylethanolamine (ditetradec-7-enoyl, n-C14:1) + Diphosphate  (cytosol)
   Genes: aas

109. 2-acyl-glycerophospho-glycerol acyltransferase (n-C14:1)
   2-Acyl-sn-glycero-3-phosphoglycerol (n-C14:1) + ATP + Tetradecenoate (n-C14:1) -> AMP + Phosphatidylglycerol (ditetradec-7-enoyl, n-C14:1) + Diphosphate  (cytosol)
   Genes: aas

110. Acyl-(acyl carrier protein):phosphate acyltransferase (C16:0)
   H+ + Palmitoyl-ACP (n-C16:0ACP) + Phosphate -> Acyl carrier protein + Hexadecanoyl-phosphate (n-C16:0)  (cytosol)
   Genes: acpP and plsX

111. Acylphosphatase (C16:0)
   H2O + Hexadecanoyl-phosphate (n-C16:0) -> 2 H+ + Hexadecanoate (n-C16:0) + Phosphate  (cytosol)
   Genes: yccX

112. 2-acyl-glycerophospho-ethanolamine acyltransferase (n-C16:0), EC 2.3.1.40
   2-Acyl-sn-glycero-3-phosphoethanolamine (n-C16:0) + ATP + Hexadecanoate (n-C16:0) -> AMP + Phosphatidylethanolamine (dihexadecanoyl, n-C16:0) + Diphosphate  (cytosol)
   Genes: aas

113. 2-acyl-glycerophospho-glycerol acyltransferase (n-C16:0)
   2-Acyl-sn-glycero-3-phosphoglycerol (n-C16:0) + ATP + Hexadecanoate (n-C16:0) -> AMP + Phosphatidylglycerol (dihexadecanoyl, n-C16:0) + Diphosphate  (cytosol)
   Genes: aas

114. Acyl-(acyl carrier protein):phosphate acyltransferase (C16:1)
   H+ + Cis-hexadec-9-enoyl-[acyl-carrier protein] (n-C16:1) + Phosphate -> Acyl carrier protein + Hexadecanoyl-phosphate (n-C16:1)  (cytosol)
   Genes: acpP and plsX

115. Acylphosphatase (C16:1)
   H2O + Hexadecanoyl-phosphate (n-C16:1) -> 2 H+ + Hexadecenoate (n-C16:1) + Phosphate  (cytosol)
   Genes: yccX

116. 2-acyl-glycerophospho-ethanolamine acyltransferase (n-C16:1)
   2-Acyl-sn-glycero-3-phosphoethanolamine (n-C16:1) + ATP + Hexadecenoate (n-C16:1) -> AMP + Phosphatidylethanolamine (dihexadec-9enoyl, n-C16:1) + Diphosphate  (cytosol)
   Genes: aas

117. 2-acyl-glycerophospho-glycerol acyltransferase (n-C16:1)
   2-Acyl-sn-glycero-3-phosphoglycerol (n-C16:1) + ATP + Hexadecenoate (n-C16:1) -> AMP + Phosphatidylglycerol (dihexadec-9-enoyl, n-C16:1) + Diphosphate  (cytosol)
   Genes: aas

118. Acyl-(acyl carrier protein):phosphate acyltransferase (C18:0)
   H+ + Octadecanoyl-ACP (n-C18:0ACP) + Phosphate -> Acyl carrier protein + Octadecanoyl-phosphate (n-C18:0)  (cytosol)
   Genes: acpP and plsX

119. Acylphosphatase (C18:0)
   H2O + Octadecanoyl-phosphate (n-C18:0) -> 2 H+ + Octadecanoate (n-C18:0) + Phosphate  (cytosol)
   Genes: yccX

120. 2-acyl-glycerophospho-ethanolamine acyltransferase (n-C18:0), EC 2.3.1.40
   2-Acyl-sn-glycero-3-phosphoethanolamine (n-C18:0) + ATP + Octadecanoate (n-C18:0) -> AMP + Phosphatidylethanolamine (dioctadecanoyl, n-C18:0) + Diphosphate  (cytosol)
   Genes: aas

121. 2-acyl-glycerophospho-glycerol acyltransferase (n-C18:0)
   2-Acyl-sn-glycero-3-phosphoglycerol (n-C18:0) + ATP + Octadecanoate (n-C18:0) -> AMP + Phosphatidylglycerol (dioctadecanoyl, n-C18:0) + Diphosphate  (cytosol)
   Genes: aas

122. Acyl-(acyl carrier protein):phosphate acyltransferase (C18:1)
   H+ + Cis-octadec-11-enoyl-[acyl-carrier protein] (n-C18:1) + Phosphate -> Acyl carrier protein + Octadecanoyl-phosphate (n-C18:1)  (cytosol)
   Genes: acpP and plsX

123. Acylphosphatase (C18:1)
   H2O + Octadecanoyl-phosphate (n-C18:1) -> 2 H+ + Octadecenoate (n-C18:1) + Phosphate  (cytosol)
   Genes: yccX

124. 2-acyl-glycerophospho-ethanolamine acyltransferase (n-C18:1)
   2-Acyl-sn-glycero-3-phosphoethanolamine (n-C18:1) + ATP + Octadecenoate (n-C18:1) -> AMP + Phosphatidylethanolamine (dioctadec-11-enoyl, n-C18:1) + Diphosphate  (cytosol)
   Genes: aas